One subsystem of Lactobacillus fermentum strain SNUV175 (Tjmoutinho/Lactobacillus), a genome-scale metabolic model of Limosilactobacillus fermentum: 26 reactions and 23 genes.
The model file names no subsystems; reactions are grouped by the subsystem or pathway that their identifiers have in BiGG, VMH, KEGG or MetaCyc, so a group may be only a fragment of its pathway.

1. Creatinine iminohydrolase, EC 3.5.4.1, 3.5.4.21
   H2O + H+ + Creatinine <-> NH3 + N-Methylhydantoin  (cytosol)
   Genes: 1613_._127_._peg_._89

2. 1-Pyrroline-4-hydroxy-2-carboxylate aminohydrolase (decyclizing), EC 3.5.4.22
   NH3 + 2,5-Dioxopentanoate -> H2O + H+ + 1-Pyrroline-4-hydroxy-2-carboxylate  (cytosol)
   Genes: 1613_._127_._peg_._87

3. gamma-glutamyl-gamma aminobutyric acid dehydrogenase, EC 1.2.1.-
   H2O + NADP + gamma-glutamyl-gamma-butyraldehyde -> NADPH + 2 H+ + gamma-Glutamyl-GABA  (cytosol)
   Genes: 1613_._127_._peg_._2256

4. L-Arginine iminohydrolase, EC 3.5.3.6
   H2O + L-Arginine -> NH3 + Citrulline  (cytosol)
   Genes: 1613_._127_._peg_._743 or 1613_._127_._peg_._743

5. N2-Acetyl-L-ornithine:2-oxoglutarate aminotransferase, EC 2.6.1.11
   2-Oxoglutarate + N-Acetylornithine <-> L-Glutamate + 2-Acetamido-5-oxopentanoate  (cytosol)
   Genes: 1613_._127_._peg_._156

6. ATP:L-glutamate 5-phosphotransferase, EC 2.7.2.11
   ATP + L-Glutamate <-> ADP + L-Glutamyl 5-phosphate  (cytosol)
   Genes: 1613_._127_._peg_._1687

7. L-glutamate-5-semialdehyde:NADP+ 5-oxidoreductase (phosphorylating), EC 1.2.1.41
   NADPH + H+ + L-Glutamyl 5-phosphate -> NADP + Phosphate + L-Glutamate5-semialdehyde  (cytosol)
   Genes: 1613_._127_._peg_._1688

8. L-glutamate 5-semialdehyde dehydratase (spontaneous)
   L-Glutamate5-semialdehyde -> H2O + H+ + 1-Pyrroline-5-carboxylate  (cytosol)

9. L-Proline:NADP+ 5-oxidoreductase, EC 1.5.1.2
   NADP + L-Proline <-> NADPH + 2 H+ + 1-Pyrroline-5-carboxylate  (cytosol)
   Genes: 1613_._127_._peg_._1646

10. L-Proline:NAD+ 5-oxidoreductase, EC 1.5.1.2
   NAD + L-Proline <-> NADH + 2 H+ + 1-Pyrroline-5-carboxylate  (cytosol)
   Genes: 1613_._127_._peg_._1646

11. Acetyl-CoA:L-glutamate N-acetyltransferase, EC 2.3.1.1
   Acetyl-CoA + L-Glutamate -> CoA + H+ + N-Acetyl-L-glutamate  (cytosol)
   Genes: 1613_._127_._peg_._154

12. N2-Acetyl-L-ornithine:L-glutamate N-acetyltransferase, EC 2.3.1.35
   L-Glutamate + N-Acetylornithine <-> Ornithine + N-Acetyl-L-glutamate  (cytosol)
   Genes: 1613_._127_._peg_._154

13. L-ornithine carboxy-lyase (putrescine-forming), EC 4.1.1.17
   Ornithine + H+ -> CO2 + Putrescine  (cytosol)
   Genes: 1613_._127_._peg_._2262

14. L-ornithine ammonia-lyase (cyclizing; L-proline-forming), EC 4.3.1.12
   Ornithine -> NH3 + L-Proline  (cytosol)
   Genes: 1613_._127_._peg_._2178 or 1613_._127_._peg_._2179

15. L-Arginine:4-aminobutanoate amidinotransferase, EC 2.1.4.1
   L-Arginine + GABA <-> Ornithine + 4-Guanidinobutanoate  (cytosol)
   Genes: 1613_._127_._peg_._1205

16. Carbamoyl-phosphate:L-ornithine carbamoyltransferase, EC 2.1.3.3
   Ornithine + Carbamoylphosphate -> Phosphate + H+ + Citrulline  (cytosol)
   Genes: 1613_._127_._peg_._745

17. 4-Guanidinobutanoate amidinohydrolase, EC 3.5.3.7
   H2O + 4-Guanidinobutanoate <-> Urea + GABA  (cytosol)
   Genes: 1613_._127_._peg_._2204

18. ATP:N-acetyl-L-glutamate 5-phosphotransferase, EC 2.7.2.8
   ATP + N-Acetyl-L-glutamate <-> ADP + n-acetylglutamyl-phosphate  (cytosol)
   Genes: 1613_._127_._peg_._155 or 1613_._127_._peg_._155

19. N-acetyl-L-glutamate-5-semialdehyde:NADP+ 5-oxidoreductase (phosphrylating), EC 1.2.1.38
   NADPH + H+ + n-acetylglutamyl-phosphate -> NADP + Phosphate + 2-Acetamido-5-oxopentanoate  (cytosol)
   Genes: 1613_._127_._peg_._153

20. 4-Guanidinobutanamide amidohydrolase, EC 3.5.1.4
   H2O + 4-Guanidinobutanamide -> NH3 + 4-Guanidinobutanoate  (cytosol)
   Genes: 1613_._127_._peg_._699

21. L-Arginine amidinohydrolase, EC 3.5.3.1
   H2O + L-Arginine -> Ornithine + Urea  (cytosol)
   Genes: 1613_._127_._peg_._1310

22. carbamoyl-phosphate:N2-acetyl-L-ornithine carbamoyltransferase, EC 2.1.3.9
   Carbamoylphosphate + N-Acetylornithine -> Phosphate + H+ + N-Acetyl-L-citrulline  (cytosol)
   Genes: 1613_._127_._peg_._1203 or 1613_._127_._peg_._1206

23. 4-aminobutanal:NAD+ 1-oxidoreductase, EC 1.2.1.-, 1.2.1.19, 1.2.1.3
   H2O + NAD + 4-Aminobutanal -> NADH + 2 H+ + GABA  (cytosol)
   Genes: 1613_._127_._peg_._2256

24. rxn05126, EC 1.2.1.-
   H2O + NAD + gamma-glutamyl-gamma-butyraldehyde -> NADH + 2 H+ + gamma-Glutamyl-GABA  (cytosol)
   Genes: 1613_._127_._peg_._2256

25. N2-succinyl-L-arginine iminohydrolase (decarboxylating), EC 2.6.1.69, 3.5.3.23
   2 H2O + 2 H+ + N2-Succinyl-L-arginine -> CO2 + 2 NH3 + N2-Succinyl-L-ornithine  (cytosol)
   Genes: 1613_._127_._peg_._743

26. Urea-1-carboxylate amidohydrolase, EC 3.5.1.54
   H2O + 3 H+ + Allophanate -> 2 CO2 + 2 NH3  (cytosol)
   Genes: 1613_._127_._peg_._1346 and 1613_._127_._peg_._1347

Genes: 1613_._127_._peg_._1687, 1613_._127_._peg_._154, 1613_._127_._peg_._89, 1613_._127_._peg_._2262, 1613_._127_._peg_._87, 1613_._127_._peg_._2256, 1613_._127_._peg_._743, 1613_._127_._peg_._2178, 1613_._127_._peg_._2179, 1613_._127_._peg_._156, 1613_._127_._peg_._699, 1613_._127_._peg_._2204, 1613_._127_._peg_._155, 1613_._127_._peg_._1310, 1613_._127_._peg_._1646, 1613_._127_._peg_._1203, 1613_._127_._peg_._1206, 1613_._127_._peg_._1205, 1613_._127_._peg_._1688, 1613_._127_._peg_._153, 1613_._127_._peg_._1346, 1613_._127_._peg_._1347, 1613_._127_._peg_._745

Subsystem: Arginine and proline metabolism